SRR22360833_bin.13 (ParkinsonLab/Chicken_microbiome): L-asparagine biosynthesis I
Organism: an organism or community that the file does not name
3 reactions and 2 genes.

reaction | equation | compartment | EC | gene rule | PMID
rxn00189_c0: L-Glutamine amidohydrolase | H2O + L-Glutamine → NH3 + L-Glutamate | cytosol | 6.3.5.4 | k141_179456_4726_3101 | -
rxn00340_c0: L-Aspartate:ammonia ligase (AMP-forming) | ATP + NH3 + L-Aspartate → 2 H+ + AMP + PPi + L-Asparagine | cytosol | 6.3.5.4 | k141_139018_2433_3899 or k141_179456_4726_3101 | -
rxn00416_c0: L-aspartate:L-glutamine amido-ligase (AMP-forming) | H2O + ATP + L-Glutamine + L-Aspartate → 2 H+ + AMP + PPi + L-Glutamate + L-Asparagine | cytosol | 6.3.5.4 | k141_179456_4726_3101 | -

Genes: k141_179456_4726_3101, k141_139018_2433_3899